One subsystem of SRR9274619.asm1 (Gibbons-Lab/2021_microbiome_course_data), a genome-scale metabolic model of an organism or community that the file does not name: 3 reactions.
The model file names no subsystems; reactions are grouped by the subsystem or pathway that their identifiers have in BiGG, VMH, KEGG or MetaCyc, so a group may be only a fragment of its pathway.

- Reduced FMN + O2 + Taurine -> Aminoacetaldehyde + FMN C17H19N4O9P + H2O + H+ + Sulfite in the cytosol. FMNH2 dependent monooxygenase, no gene assigned.
- Methanethiol + 3 H2O + 3 Nicotinamide adenine dinucleotide phosphate <-> 4 H+ + Methanesulfonate + 3 Nicotinamide adenine dinucleotide phosphate - reduced in the cytosol. Metanesulfonate reductase  NADPH2 (EC 1.8.2.2), no gene assigned.
- 2 H+ + Adenosine 3',5'-bisphosphate + Sulfate <-> H2O + 3'-Phosphoadenylyl sulfate in the cytosol. PAPSSH (EC 3.6.2.2), no gene assigned.

Subsystem: Sulfur metabolism